# Cardiolipin Biosynthesis CL(14:1(11Z)/14:1(11Z)/18:1(11Z)/20:1(11Z)) (SMP0008601, PW009459)

Organism: Saccharomyces cerevisiae
Category: Metabolic

## Description
The biosynthesis of cardiolipin (CL) begins in the endoplasmic reticulum. Glycerone phosphate interacts with an NADPH resulting in the release of NADP and glycerol 3-phosphate. Glycerol 3-phosphate reacts with glycerol-3-phosphate O-acyltransferase resulting in the release of 1-acyl-sn-glycerol 3-phosphate (lysophosphatidic acid or LysoPA). The resulting compound reacts with an acyl-CoA via lysophosphatidate acyltransferase, resulting in the release of a phosphatidic acid (PA or 1,2-diacyl-sn-glycerol 3-phosphate). Phosphatidic acid is transported to the mitochondrial outer membrane. Once in, it gets transported into the mitochondrial inner membrane. The phosphatidic acid reacts with cytidine triphosphate through a phosphatidate cytidyltransferase resulting in the release of a CDP-diacylglycerol (CDP-DG). The resulting compound reacts with a glycerol 3-phosphate through a CDP-diacylglycerol-glycerol-3-phosphate 3-phosphatidyltransferase resulting in the release of cytidine monophosphate and phosphatidylglycerophosphate (PGP). PGP reacts with phosphatidylglycerophosphatase GEP4 resulting in the release of phosphatidylglycerol (PG). PG reacts with a CDP-DG through a cardiolipin synthase resulting in the release of CL and cytidine monophosphate. Cardiolipin remodelling begins with the removal of an acyl chain to form 1-monolysocardiolipin (1-MLCL) via the lipase Cld1p. This is followed by the enzyme Taz1p transferring an acyl chain from a phospholipid (e.g. phosphatidylcholine) to reform cardiolipin.

## Reactions
1. Hydrogen Ion + Glycerone phosphate + NADPH => NADP + Glycerol 3-phosphate
2. (2E)-Hexadecenoyl-CoA + Glycerol 3-phosphate => Coenzyme A + 1-palmitoylglycerol 3-phosphate; enzyme: Glycerol-3-phosphate O-acyltransferase (GPT2, SCT1)
3. Palmityl-CoA + 1-palmitoylglycerol 3-phosphate => Coenzyme A + PA(14:1(11Z)/14:1(11Z)); enzyme: oleoyl-CoA: lysophosphatidate acyltransferase (LOA1, ALE1, TGL4, SLC1, TGL5)
4. Transport: PA(14:1(11Z)/14:1(11Z)) [Mitochondrial Outer Membrane] => PA(14:1(11Z)/14:1(11Z)) [Inner Membrane]; transporter: Ups1/Mdm35p heterodimer (UPS1, MDM35)
5. Transport: PA(14:1(11Z)/14:1(11Z)) [Endoplasmic Reticulum] => PA(14:1(11Z)/14:1(11Z)) [Mitochondrial Outer Membrane]; transporter: ERMES COMPLEX (MMM1, MDM12, MDM10, MDM34)
6. Cytidine triphosphate + PA(14:1(11Z)/14:1(11Z)) + Hydrogen Ion => Pyrophosphate + CDP-DG(14:1(11Z)/14:1(11Z)); enzyme: Phosphatidate cytidylyltransferase (CDS1, TAM41); EC 2.7.7.41
7. CDP-DG(14:1(11Z)/14:1(11Z)) + Glycerol 3-phosphate => Cytidine monophosphate + PGP(16:0/16:0) + Hydrogen Ion; enzyme: CDP-diacylglycerol--glycerol-3-phosphate 3-phosphatidyltransferase (PGS1); EC 2.7.8.5
8. Water + PGP(16:0/16:0) => PG(16:0/16:0) + Phosphate; enzyme: Phosphatidylglycerophosphatase GEP4, mitochondrial (GEP4); EC 3.1.3.27
9. PG(16:0/16:0) + CDP-DG(18:1(11Z)/20:1(11Z)) => Cytidine monophosphate + Hydrogen Ion + CL(14:1(11Z)/14:1(11Z)/18:1(11Z)/20:1(11Z)); enzyme: Cardiolipin synthase (CMP-forming) (CRD1); EC 2.7.8.41
10. CL(14:1(11Z)/14:1(11Z)/18:1(11Z)/20:1(11Z)) => CL(14:1(11Z)/14:1(11Z)/18:1(11Z)/20:1(11Z)) (the change is not specified)
11. CL(14:1(11Z)/14:1(11Z)/18:1(11Z)/20:1(11Z)) => 1-MLCL(0:0/16:0/16:0/16:0); enzyme: lipase Cldp1 (CENPK1137D_3078)
12. 1-MLCL(0:0/16:0/16:0/16:0) => 2-MLCL(16:0/16:0/16:0/0:0)
13. 2-MLCL(16:0/16:0/16:0/0:0) => 2-MLCL(16:0/16:0/16:0/0:0) (the change is not specified)
14. 2-MLCL(16:0/16:0/16:0/0:0) => CL(14:1(11Z)/14:1(11Z)/18:1(11Z)/20:1(11Z)); enzyme: transacylase Taz1p (CENPK1137D_1833)

## Proteins
Glycerol-3-phosphate O-acyltransferase 2 (GPT2, P36148); Glycerol-3-phosphate O-acyltransferase 1 (SCT1, P32784); acyl-CoA:lyso-phospholipid acyltransferase (ALE1, Q08548); Probable 1-acyl-sn-glycerol-3-phosphate acyltransferase (SLC1, P33333); Lipase 4 (TGL4, P36165); Lysophosphatidic acid:oleoyl-CoA acyltransferase 1 (LOA1, Q06508); Lipase 5 (TGL5, Q12043); CDP-diacylglycerol--glycerol-3-phosphate 3-phosphatidyltransferase (PGS1, P25578); Phosphatidate cytidylyltransferase, mitochondrial (TAM41, P53230); Phosphatidylglycerophosphatase GEP4, mitochondrial (GEP4, P38812); Protein UPS1, mitochondrial (UPS1, Q05776); Mitochondrial distribution and morphology protein 34 (MDM34, P53083); Phosphatidate cytidylyltransferase (CDS1, P38221); Mitochondrial distribution and morphology protein 35 (MDM35, O60200); Maintenance of mitochondrial morphology protein 1 (MMM1, P41800); Mitochondrial distribution and morphology protein 10 (MDM10, P18409); Mitochondrial distribution and morphology protein 12 (MDM12, Q92328); Cardiolipin synthase (CMP-forming) (CRD1, Q07560); lipase Cldp1 (CENPK1137D_3078, N1P9W4); transacylase Taz1p (CENPK1137D_1833, N1NWI7)

## Metabolites
(2E)-Hexadecenoyl-CoA; 1-MLCL(0:0/16:0/16:0/16:0); 1-palmitoylglycerol 3-phosphate; 2-MLCL(16:0/16:0/16:0/0:0); CDP-DG(14:1(11Z)/14:1(11Z)); CDP-DG(18:1(11Z)/20:1(11Z)); CL(14:1(11Z)/14:1(11Z)/18:1(11Z)/20:1(11Z)); Coenzyme A; Cytidine monophosphate; Cytidine triphosphate; Glycerol 3-phosphate; Glycerone phosphate; Hydrogen Ion; NADP; NADPH; PA(14:1(11Z)/14:1(11Z)); PG(16:0/16:0); PGP(16:0/16:0); Palmityl-CoA; Phosphate; Pyrophosphate; Water